TCA cycle VI (Helicobacter) in an organism or community that the file does not name
Subsystem of BY (cumbof/muODE), a genome-scale metabolic model of an organism or community that the file does not name. It holds 28 reactions and 5 genes.

reaction | equation | compartment | EC | gene rule | PMID
rxn00264_c0: (S)-Malate:oxygen oxidoreductase | O2 + L-Malate -> H2O2 + Oxaloacetate | cytosol | 1.1.5.4 | - | -
rxn00256_c0: acetyl-CoA:oxaloacetate C-acetyltransferase (thioester-hydrolysing) | H2O + Acetyl-CoA + Oxaloacetate -> H+ + CoA + Citrate | cytosol | 2.3.3.3, 2.3.3.16, 2.3.3.1 | - | -
rxn00973_c0: citrate hydroxymutase | Citrate <-> Isocitrate | cytosol | 4.2.1.3 | CM170637_1_4982 | -
rxn00198_c0: Isocitrate:NADP+ oxidoreductase (decarboxylating) | NADP + Isocitrate -> CO2 + NADPH + 2-Oxoglutarate | cytosol | 1.1.1.42 | CM170637_1_4981 | -
rxn31312_c0: 2-oxoglutarate synthase | H+ + CO2 + Succinyl-CoA + 2 Reducedferredoxin <-> 2-Oxoglutarate + CoA + 2 Oxidizedferredoxin | cytosol | 1.2.7.3 | CM170637_1_1497 | -
rxn01387_c0: Isocitrate:NADP+ oxidoreductase (decarboxylating) | NADP + Isocitrate <-> H+ + NADPH + Oxalosuccinate | cytosol | 1.1.1.42 | CM170637_1_4981 | -
rxn00199_c0: oxalosuccinate carboxy-lyase (2-oxoglutarate-forming) | H+ + Oxalosuccinate -> CO2 + 2-Oxoglutarate | cytosol | 1.1.1.42 | CM170637_1_4981 | -
rxn15278_c0: Isocitrate:NADP+ oxidoreductase | NADP + D-threo-Isocitric acid <-> H+ + NADPH + Oxalosuccinate | cytosol | 1.1.1.42 | CM170637_1_4981 | -
rxn15279_c0: Isocitrate:NADP+ oxidoreductase | NADP + D-erythro-Isocitric acid <-> H+ + NADPH + Oxalosuccinate | cytosol | 1.1.1.42 | CM170637_1_4981 | -
rxn01388_c0: isocitrate hydro-lyase (cis-aconitate-forming) | Isocitrate <-> H2O + cis-Aconitate | cytosol | 4.2.1.3 | CM170637_1_4982 | -
rxn00974_c0: citrate hydro-lyase (cis-aconitate-forming) | Citrate <-> H2O + cis-Aconitate | cytosol | 4.2.1.3 | CM170637_1_4982 | -
rxn15280_c0: isocitrate hydro-lyase (cis-aconitate-forming) | D-threo-Isocitric acid <-> H2O + cis-Aconitate | cytosol | 4.2.1.3 | CM170637_1_4982 | -
rxn15281_c0: isocitrate hydro-lyase (cis-aconitate-forming) | D-erythro-Isocitric acid <-> H2O + cis-Aconitate | cytosol | 4.2.1.3 | CM170637_1_4982 | -
rxn15171_c0: citrate hydroxymutase | Citrate <-> D-threo-Isocitric acid | cytosol | 4.2.1.3 | CM170637_1_4982 | -
rxn15022_c0: Isocitrate:NADP+ oxidoreductase (decarboxylating) | NADP + D-threo-Isocitric acid -> CO2 + NADPH + 2-Oxoglutarate | cytosol | 1.1.1.42 | CM170637_1_4981 | -
rxn15172_c0: citrate hydroxymutase | Citrate <-> D-erythro-Isocitric acid | cytosol | 4.2.1.3 | CM170637_1_4982 | -
rxn15023_c0: Isocitrate:NADP+ oxidoreductase (decarboxylating) | NADP + D-erythro-Isocitric acid -> CO2 + NADPH + 2-Oxoglutarate | cytosol | 1.1.1.42 | CM170637_1_4981 | -
rxn00799_c0: (S)-malate hydro-lyase (fumarate-forming) | L-Malate <-> H2O + Fumarate | cytosol | 4.2.1.2 | CM170637_1_2027 | -
rxn08527_c0: fumarate reductase | Fumarate + Menaquinol 8 -> Succinate + Menaquinone 8 | cytosol | 1.3.5.1 | CM170637_1_1173 | -
rxn09272_c0: fumarate reductase complex (i.e. FRD, involved in anaerobic respiration, repressed in aerobic respiration) | Succinate + Ubiquinone-8 -> Fumarate + Ubiquinol-8 | cytosol | 1.3.5.1 | CM170637_1_1173 | -
rxn08528_c0: fumarate reductase | Fumarate + 2-Demethylmenaquinol 8 -> Succinate + 2-Demethylmenaquinone 8 | cytosol | 1.3.5.1 | CM170637_1_1173 | -
rxn09417_c0: Succinic dehydrogenase | Succinate + Ubiquinone-6 -> Fumarate + Ubiquinol-6 | cytosol | 1.3.5.1 | CM170637_1_1173 | -
rxn10619_c0: fumarate reductase | Fumarate + Menaquinol6 -> Succinate + Menaquinone6 | cytosol | 1.3.5.1 | CM170637_1_1173 | -
rxn13706_c0: succinate dehydrogenase (menaquinol 7:0 proton) | Fumarate [cytosol] + mql7 [extracellular space] <-> Succinate [cytosol] + Menaquinone 7 [extracellular space] | several | 1.3.5.1 | CM170637_1_1173 | -
rxn10985_c0: MDH4 | L-Malate + Menaquinone6 -> Oxaloacetate + Menaquinol6 | cytosol | 1.1.5.4 | - | -
rxn13707_c0: succinate dehydrogenase (methylmenaquinol 7: 0proton) | Fumarate [cytosol] + methymenaquinol 7 [extracellular space] -> Succinate [cytosol] + methylmenaquinone 7 [extracellular space] | several | 1.3.5.1 | CM170637_1_1173 | -
rxn08901_c0: Malate dehydrogenase (menaquinone 8 as acceptor) | L-Malate + Menaquinone 8 -> Oxaloacetate + Menaquinol 8 | cytosol | 1.1.5.4 | - | -
rxn08900_c0: FAD-dependent malate dehydrogenase | L-Malate + Ubiquinone-8 -> Oxaloacetate + Ubiquinol-8 | cytosol | 1.1.5.4 | - | -